Cholesterol metabolism in Bacillus cereus BAG2X1 1
Subsystem of AGORA2 Bacillus cereus BAG2X1 1, a genome-scale metabolic model of Bacillus cereus BAG2X1 1, version 2.01. It holds 5 reactions and 8 genes.

reaction | equation | compartment | EC | gene rule | PMID
Dimethylallyltranstransferase | Dimethylallyl diphosphate + Isopentenyl diphosphate => Geranyl diphosphate + Diphosphate | cytosol | 2.5.1.1 | unknown genes and ICU_RS06140 and unknown gene | -
Geranyltranstransferase | Geranyl diphosphate + Isopentenyl diphosphate => Farnesyl diphosphate + Diphosphate | cytosol | 2.5.1.10 | (unknown gene and ICU_RS06140 and unknown genes or ICU_RS06140 | -
Farnesyltranstransferase | Farnesyl diphosphate + Isopentenyl diphosphate => 2-trans,6-trans,10-trans-geranylgeranyl diphosphate(3-) + Diphosphate | cytosol | 2.5.1.29 | (ICU_RS16675 or WP_000776091.1) or ICU_RS16685 | -
Farnesyltranstransferase (Trans, Trans, Cis-Geranylgeranyl Diphosphate-Generating) | Farnesyl diphosphate + Isopentenyl diphosphate => Diphosphate + trans,trans,cis-Geranylgeranyl diphosphate | cytosol | 2.5.1.- | ICU_RS07915 | -
Squalene epoxidase (nad[c]) | proton + Nicotinamide adenine dinucleotide - reduced + O2 + squalene => (S)-2,3-epoxysqualene + Water + Nicotinamide adenine dinucleotide | cytosol | - | WP_000746526.1 or WP_001052027.1 or WP_001075737.1 | -